Polyketide sugar unit biosynthesis in Klebsiella pneumoniae subsp. pneumoniae 1084
Subsystem of Path2Models BMID000000142141, a genome-scale metabolic model of Klebsiella pneumoniae subsp. pneumoniae 1084. It holds 2 reactions and 2 genes.
The model assigns no subsystems; reactions are grouped by the KEGG pathway of their KEGG reaction, so a group may be only a fragment of its pathway. Arrows are two-way because the pipeline did not curate directions.

reaction | equation | compartment | EC | gene rule | PMID
MNXR5009_i: dTDPglucose 4,6-hydro-lyase | H2O + dTDP-4-dehydro-6-deoxy-alpha-D-glucose ⇌ dTDP-alpha-D-glucose | intracellular | 4.2.1.46 | A79E_4900 | -
MNXR31449_i: dTTP:alpha-D-glucose-1-phosphate thymidylyltransferase | H(+) + diphosphate(3-) + dTDP-alpha-D-glucose ⇌ H(+) + dTTP(3-) + alpha-D-glucose 1-phosphate(2-) | intracellular | 2.7.7.24, 2.7.7.33 | A79E_4899 | -

Genes: A79E_4900, A79E_4899